# Acarbose and validamycin biosynthesis - Aggregatibacter actinomycetemcomitans HK1651
KEGG pathway aah00525
Organism: Aggregatibacter actinomycetemcomitans HK1651 (Prokaryotes > Bacteria > other Gammaproteobacteria > Aggregatibacter)
The steps and any description are KEGG's general ones. This genome's genes are matched to them by orthology.
Class: Metabolism > Biosynthesis of other secondary metabolites

[Reactions]
D-Glucose 1-phosphate => dTDP-glucose. dTTP + D-Glucose 1-phosphate <=> Diphosphate + dTDP-glucose (R02328, EC 2.7.7.24). Catalysed by glucose-1-phosphate thymidylyltransferase: CF65_02646.
dTDP-glucose => dTDP-4-oxo-6-deoxy-D-glucose. dTDP-glucose <=> dTDP-4-oxo-6-deoxy-D-glucose + H2O (R06513, EC 4.2.1.46). Catalysed by dTDP-glucose 4,6-dehydratase: CF65_02623, CF65_02647.
